Cardiolipin Biosynthesis CL(a-13:0/i-16:0/i-18:0/i-24:0)[rac] (SMP0440116)

Organism: Homo sapiens
Category: Metabolite Pathway / Metabolic

Summary:
Cardiolipin (CL) is an important component of the inner mitochondrial membrane where it constitutes about 20% of the total lipid composition. It is essential for the optimal function of numerous enzymes that are involved in mitochondrial energy metabolism (Wikipedia). Cardiolipin biosynthesis occurs mainly in the mitochondria, but there also exists an alternative synthesis route for CDP-diacylglycerol that takes place in the endoplasmic reticulum. This second route may supplement this pathway. All membrane-localized enzymes are coloured dark green in the image. First, dihydroxyacetone phosphate (or glycerone phosphate) from glycolysis is used by the cytosolic enzyme glycerol-3-phosphate dehydrogenase [NAD(+)] to synthesize sn-glycerol 3-phosphate. Second, the mitochondrial outer membrane enzyme glycerol-3-phosphate acyltransferase esterifies an acyl-group to the sn-1 position of sn-glycerol 3-phosphate to form 1-acyl-sn-glycerol 3-phosphate (lysophosphatidic acid or LPA). Third, the enzyme 1-acyl-sn-glycerol-3-phosphate acyltransferase converts LPA into phosphatidic acid (PA or 1,2-diacyl-sn-glycerol 3-phosphate) by esterifying an acyl-group to the sn-2 position of the glycerol backbone. PA is then transferred to the inner mitochondrial membrane to continue cardiolipin synthesis. Fourth, magnesium-dependent phosphatidate cytidylyltransferase catalyzes the conversion of PA into CDP-diacylglycerol. Fifth, CDP-diacylglycerol--glycerol-3-phosphate 3-phosphatidyltransferase synthesizes phosphatidylglycerophosphate (PGP). Sixth, phosphatidylglycerophosphatase and protein-tyrosine phosphatase dephosphorylates PGP to form phosphatidylglycerol (PG). Last, cardiolipin synthase catalyzes the synthesis of cardiolipin by transferring a phosphatidyl group from a second CDP-diacylglycerol to PG. It requires a divalent metal cation cofactor.

References:
PMID 16678169, PMID 21173190, PMID 22409430, PMID 16460752, PMID 24549054, PMID 7772607, PMID 14702039, PMID 17974005